One subsystem of Path2Models BMID000000142581, a genome-scale metabolic model of Listeria monocytogenes SLCC2372: 1 reaction and 1 gene.
The model assigns no subsystems; reactions are grouped by the KEGG pathway of their KEGG reaction, so a group may be only a fragment of its pathway. Arrows are two-way because the pipeline did not curate directions.

1. delta2-isopentenyl-diphosphate:tRNA isopentenyltransferase, EC 2.5.1.75, 2.5.1.8
   Dimethylallyl diphosphate + polynucleotide <=> diphosphate(3-) + tRNA containing 6-isopentenyladenosine  (intracellular)
   Genes: LMOSLCC2372_1355

Subsystem: Zeatin biosynthesis